imIsor_annotated_hierarchical (weilandtd/flux-transfomer): Sterol Biosynthesis
Organism: an organism or community that the file does not name
4 reactions.
The model file names no subsystems; reactions are grouped by the subsystem or pathway that their identifiers have in BiGG, VMH, KEGG or MetaCyc, so a group may be only a fragment of its pathway.

reaction | equation | compartment | EC | gene rule | PMID
Hydroxymethylglutaryl CoA reductase | 2 H+ + 3-hydroxy-3-methylglutaryl-CoA + 2 NADPH -> CoA + (R)-mevalonate + 2 NADP(+) | cytosol | 1.1.1.34 | - | -
Mevalonate kinase  atp | ATP + (R)-mevalonate -> (R)-5-phosphomevalonic acid + ADP + H+ | cytosol | 2.7.1.36 | - | -
Phosphomevalonate kinase | (R)-5-phosphomevalonic acid + ATP -> (R)-5-diphosphomevalonic acid + ADP | cytosol | 2.7.4.2 | - | -
Diphosphomevalonate decarboxylase | (R)-5-diphosphomevalonic acid + ATP -> ADP + CO2 + isopentenyl diphosphate + phosphate | cytosol | 4.1.1.33 | - | -